# beta-Lactam resistance - Campylobacter jejuni subsp. doylei 269.97
KEGG pathway cjd01501
Organism: Campylobacter jejuni subsp. doylei 269.97 (Prokaryotes > Bacteria > Campylobacterota > Campylobacter)
Genes are placed on KEGG's reference pathway by orthology. The organism may not use every step.
Class: Human Diseases > Drug resistance: antimicrobial

## Interactions and regulation (reference wiring, genes placed by orthology)
  Key: -> activation, -| inhibition, => induced expression, =| repressed expression, --- binding, -+- dissociation, ..> indirect effect, -/- lost interaction, ... state change.
  beta-Lactam antibiotics -| JJD26997_1427 [mrcA]; pbpC; JJD26997_1406 [ftsI]; the complex of cmeB/JJD26997_0749 [acrB] + cmeA/JJD26997_0750 [acrA] + JJD26997_0751 [tolC]

## Genes
  JJD26997_0750: conserved hypothetical protein [K03585]
  cmeA (JJD26997_1590): RND efflux system, membrane fusion protein CmeA [K03585]
  JJD26997_0749: AcrB/AcrD/AcrF family protein [K18138]
  cmeB (JJD26997_1591): RND efflux system, inner membrane transporter CmeB [K18138]
  JJD26997_0751: putative outer membrane component of efflux system [K12340]
  JJD26997_1427: penicillin-binding protein 1A [K05366; EC 2.4.99.28, 3.4.16.4]
  pbpC (JJD26997_1347): penicillin-binding protein 2 [K05515; EC 3.4.16.4]
  JJD26997_1406: penicillin-binding protein [K03587; EC 3.4.16.4]
